Organism: Escherichia coli (strain SMS-3-5 / SECEC)
Category: Metabolite Pathway / Metabolic
Propagated by homology from SMP0653507

Summary:
The metabolism of 1-Acyl-sn-glycero-3-phosphoethanolamine compounds represents a tightly coordinated sequence of biosynthetic and degradative processes that connect lipid metabolism with central carbon pathways such as glycolysis. The pathway typically begins with the formation of glycerol 3-phosphate, generated through the NADPH-dependent reduction of dihydroxyacetone phosphate (DHAP) by glycerol-3-phosphate dehydrogenase, linking the lipid pathway to glycolytic intermediates. This glycerol 3-phosphate then serves as a foundational scaffold for phospholipid biosynthesis. In the first acylation step, glycerol-3-phosphate acyltransferase transfers an acyl group from a corresponding acyl-CoA (such as lauroyl-, myristoyl-, or palmitoyl-CoA) to the sn-1 position, producing a lysophosphatidic acid (LysoPA) species. A second acyl chain, typically unsaturated, is added at the sn-2 position by 1-acylglycerol-3-phosphate O-acyltransferase, forming a fully acylated phosphatidic acid (PA). This PA is then activated by CDP-diglyceride synthetase using cytidine triphosphate (CTP) to yield CDP-diacylglycerol (CDP-DG), a key intermediate in the biosynthesis of phospholipids. Through the action of phosphatidylserine synthase, L-serine is incorporated to form phosphatidylserine (PS), which is subsequently decarboxylated by phosphatidylserine decarboxylase to produce phosphatidylethanolamine (PE). This PE can then undergo N-acylation of its ethanolamine headgroup, catalyzed by phospholipase A1, which transfers an additional acyl group (often saturated) from an acyl-CoA to form 1-Acyl-sn-glycero-3-phosphoethanolamine (N-acyl-PE). At this point, the N-acyl-PE molecule may function as a membrane-associated signaling or structural lipid. However, it can also be routed back into central metabolism. Glycerophosphoryl diester phosphodiesterase hydrolyzes the compound to yield 1-acyl-sn-glycerol 3-phosphate, ethanolamine, and a proton. The liberated ethanolamine is further catabolized by ethanolamine ammonia-lyase, which converts it into acetaldehyde and ammonia. Acetaldehyde is then oxidized by acetaldehyde dehydrogenase in the presence of NAD⁺ and Coenzyme A to form acetyl-CoA, a core metabolic intermediate that feeds directly into the TCA cycle or glycolysis via the acetyl-CoA.

References:
PMID 18708504

Pathway: 1-Acyl-sn-glycero-3-phosphoglycerol (N-C18:0) metabolism (SMP0677125)